Pyrimidine metabolism in Yarrowia lipolytica
Subsystem of v4.1.2 (Halion1/dFBA-Y.lipo), a genome-scale metabolic model of Yarrowia lipolytica. It holds 77 reactions and 29 genes.

1. ATPase, cytosolic, EC 3.6.1.5, 3.6.3.6
   ATP [cytoplasm] + H2O [cytoplasm] -> ADP [cytoplasm] + H+ [extracellular] + phosphate [cytoplasm]
   Genes: YALI0B22066g
   Evidence: PMID 10409709
   Note: Reaction included due to orthology and bidirectional BLAST with S. cerevisiae gene, added by getModelFromHomology, manual curated grRules

2. carbamoyl-phosphate synthase (glutamine-hydrolysing), EC 2.1.3.2, 6.3.5.5
   2 ATP + bicarbonate + H2O + L-glutamine -> 2 ADP + carbamoyl phosphate + 2 H+ + L-glutamate + phosphate  (cytoplasm)
   Genes: YALI0E09493g or (YALI0C23969g and YALI0D07370g)
   KEGG R00575
   Note: Reaction included due to orthology and bidirectional BLAST with S. cerevisiae gene, added by getModelFromHomology, manual curated grRules

3. aspartate carbamoyltransferase, EC 2.1.3.2, 6.3.5.5
   carbamoyl phosphate + L-aspartate -> H+ + N-carbamoyl-L-aspartate + phosphate  (cytoplasm)
   Genes: YALI0C23969g or YALI0D07370g or YALI0E09493g
   KEGG R01397
   Note: Reaction included due to bidirectional BLAST with S. cerevisiae gene, added by getModelFromHomology

4. dihydroorotase, EC 3.5.2.3
   (S)-dihydroorotate + H2O <-> H+ + N-carbamoyl-L-aspartate  (cytoplasm)
   Genes: YALI0F22781g
   Evidence: PMID 2897615
   KEGG R01993
   Note: Reaction included due to orthology and bidirectional BLAST with S. cerevisiae gene, added by getModelFromHomology

5. cytidine deaminase, EC 3.5.4.5
   cytidine + H+ + H2O -> ammonium + uridine  (cytoplasm)
   Genes: YALI0D17072g
   Note: Reaction included due to orthology with S. cerevisiae gene, added by getModelFromHomology

6. uridine kinase (ATP:uridine), EC 2.7.1.48
   ATP + uridine -> ADP + H+ + UMP  (cytoplasm)
   Genes: YALI0E31009g
   KEGG R00964
   Note: Reaction included due to orthology and bidirectional BLAST with S. cerevisiae gene, added by getModelFromHomology

7. UMP kinase, EC 2.7.4.14
   ATP + UMP -> ADP + UDP  (cytoplasm)
   Genes: YALI0F09339g
   KEGG R00158
   Note: Reaction included due to orthology and bidirectional BLAST with S. cerevisiae gene, added by getModelFromHomology

8. UTP:uridine 5'-phosphotransferase, EC 2.7.1.48
   uridine + UTP <-> H+ + UDP + UMP  (cytoplasm)
   Genes: YALI0E31009g
   Note: Reaction curated by previous model reconstruction (iNL895, iYL619_PCP, etc.)

9. ITP:uridine 5'-phosphotransferase, EC 2.7.1.48
   ITP + uridine <-> H+ + IDP + UMP  (cytoplasm)
   Genes: YALI0E31009g
   Note: Reaction curated by previous model reconstruction (iNL895, iYL619_PCP, etc.)

10. nucleoside diphosphatase, EC 3.6.1.5
   H2O + IDP -> H+ + IMP + phosphate  (cytoplasm)
   Genes: YALI0C19712g
   KEGG R00961
   Note: Reaction included due to orthology and bidirectional BLAST with S. cerevisiae gene, added by getModelFromHomology

11. nucleoside diphosphate kinase, EC 2.7.4.6
   ATP + IDP -> ADP + ITP  (cytoplasm)
   Genes: YALI0F09229g
   KEGG R00722
   Note: Reaction included due to orthology with S. cerevisiae gene, added by getModelFromHomology

12. nucleoside triphosphatase, EC 3.6.1.5
   H2O + ITP -> H+ + IDP + phosphate  (cytoplasm)
   Genes: YALI0C19712g
   Note: Reaction included due to orthology and bidirectional BLAST with S. cerevisiae gene, added by getModelFromHomology

13. ITP:cytidine 5'-phosphotransferase, EC 2.7.1.48
   cytidine + ITP <-> CMP + H+ + IDP  (cytoplasm)
   Genes: YALI0E31009g
   Note: Reaction curated by previous model reconstruction (iNL895, iYL619_PCP, etc.)

14. dATP:uridine 5'-phosphotransferase, EC 2.7.1.48
   dATP + uridine <-> dADP + H+ + UMP  (cytoplasm)
   Genes: YALI0E31009g
   Note: Reaction curated by previous model reconstruction (iNL895, iYL619_PCP, etc.)

15. nucleoside diphosphate kinase, EC 2.7.4.6
   ATP + dADP -> ADP + dATP  (cytoplasm)
   Genes: YALI0F09229g
   KEGG R01137
   Note: Reaction included due to orthology with S. cerevisiae gene, added by getModelFromHomology

16. dATP:cytidine 5'-phosphotransferase, EC 2.7.1.48
   cytidine + dATP <-> CMP + dADP + H+  (cytoplasm)
   Genes: YALI0E31009g
   Note: Reaction curated by previous model reconstruction (iNL895, iYL619_PCP, etc.)

17. dGTP:uridine 5'-phosphotransferase, EC 2.7.1.48
   dGTP + uridine <-> dGDP + H+ + UMP  (cytoplasm)
   Genes: YALI0E31009g
   Note: Reaction curated by previous model reconstruction (iNL895, iYL619_PCP, etc.)

18. nucleoside diphosphate kinase, EC 2.7.4.6
   ATP + dGDP -> ADP + dGTP  (cytoplasm)
   Genes: YALI0F09229g
   KEGG R01857
   Note: Reaction included due to orthology with S. cerevisiae gene, added by getModelFromHomology

19. dGTP:cytidine 5'-phosphotransferase, EC 2.7.1.48
   cytidine + dGTP <-> CMP + dGDP + H+  (cytoplasm)
   Genes: YALI0E31009g
   Note: Reaction curated by previous model reconstruction (iNL895, iYL619_PCP, etc.)

20. dTTP:uridine 5'-phosphotransferase, EC 2.7.1.48
   dTTP + uridine <-> dTDP + H+ + UMP  (cytoplasm)
   Genes: YALI0E31009g
   Note: Reaction curated by previous model reconstruction (iNL895, iYL619_PCP, etc.)

21. nucleoside diphosphate kinase, EC 2.7.4.6
   ATP + dTDP -> ADP + dTTP  (cytoplasm)
   Genes: YALI0F09229g
   KEGG R02093
   Note: Reaction included due to orthology with S. cerevisiae gene, added by getModelFromHomology

22. dTTP:cytidine 5'-phosphotransferase, EC 2.7.1.48
   cytidine + dTTP <-> CMP + dTDP + H+  (cytoplasm)
   Genes: YALI0E31009g
   Note: Reaction curated by previous model reconstruction (iNL895, iYL619_PCP, etc.)

23. dTDP phosphohydrolase, EC 3.6.1.5
   dTDP + H2O -> dTMP + H+ + phosphate  (cytoplasm)
   Genes: YALI0C19712g
   Note: Reaction included from KEGG

24. dTMP kinase, EC 2.7.4.9
   ATP + dTMP -> ADP + dTDP  (cytoplasm)
   Genes: YALI0C13354g
   KEGG R02094
   Note: Reaction included due to orthology and bidirectional BLAST with S. cerevisiae gene, added by getModelFromHomology

25. dTTP nucleotidohydrolase, EC 3.6.1.5
   dTTP + H2O -> dTDP + H+ + phosphate  (cytoplasm)
   Genes: YALI0C19712g
   Note: Reaction included from KEGG

26. dCTP:uridine 5'-phosphotransferase, EC 2.7.1.48
   dCTP + uridine <-> dCDP + H+ + UMP  (cytoplasm)
   Genes: YALI0E31009g
   Note: Reaction curated by previous model reconstruction (iNL895, iYL619_PCP, etc.)

27. nucleoside diphosphate kinase, EC 2.7.4.6
   ATP + dCDP -> ADP + dCTP  (cytoplasm)
   Genes: YALI0F09229g
   KEGG R02326
   Note: Reaction included due to orthology with S. cerevisiae gene, added by getModelFromHomology

28. dCTP deaminase, EC 3.5.4.12
   dCTP + H+ + H2O -> ammonium + dUTP  (cytoplasm)
   Genes: YALI0C23210g
   Note: Reaction included due to orthology and bidirectional BLAST with S. cerevisiae gene, added by getModelFromHomology

29. dUTP diphosphatase, EC 3.6.1.23
   dUTP + H2O -> diphosphate + dUMP + H+  (cytoplasm)
   Genes: YALI0F19448g
   KEGG R02100
   Note: Reaction included due to orthology with S. cerevisiae gene, added by getModelFromHomology

30. dCMP deaminase, EC 3.5.4.12
   dCMP + H+ + H2O <-> ammonium + dUMP  (cytoplasm)
   Genes: YALI0C23210g
   Note: Reaction included due to orthology and bidirectional BLAST with S. cerevisiae gene, added by getModelFromHomology

31. thymidylate synthase, EC 2.1.1.45
   5,10-methylenetetrahydrofolate + dUMP -> dihydrofolic acid + dTMP  (cytoplasm)
   Genes: YALI0C10901g
   KEGG R02101
   Note: Reaction included due to orthology and bidirectional BLAST with S. cerevisiae gene, added by getModelFromHomology

32. uridylate kinase (dUMP), EC 2.7.4.14
   ATP + dUMP -> ADP + dUDP  (cytoplasm)
   Genes: YALI0F09339g
   KEGG R02098
   Note: Reaction included due to orthology and bidirectional BLAST with S. cerevisiae gene, added by getModelFromHomology

33. nucleoside diphosphate kinase, EC 2.7.4.6
   ATP + dUDP <-> ADP + dUTP  (cytoplasm)
   Genes: YALI0F09229g
   KEGG R02331
   Note: Reaction included due to orthology with S. cerevisiae gene, added by getModelFromHomology

34. dUTP:uridine 5'-phosphotransferase, EC 2.7.1.48
   dUTP + uridine <-> dUDP + H+ + UMP  (cytoplasm)
   Genes: YALI0E31009g
   Note: Reaction curated by previous model reconstruction (iNL895, iYL619_PCP, etc.)

35. dUTP:cytidine 5'-phosphotransferase, EC 2.7.1.48
   cytidine + dUTP <-> CMP + dUDP + H+  (cytoplasm)
   Genes: YALI0E31009g
   Note: Reaction curated by previous model reconstruction (iNL895, iYL619_PCP, etc.)

36. dCTP:cytidine 5'-phosphotransferase, EC 2.7.1.48
   cytidine + dCTP <-> CMP + dCDP + H+  (cytoplasm)
   Genes: YALI0E31009g
   Note: Reaction curated by previous model reconstruction (iNL895, iYL619_PCP, etc.)

37. uridine kinase (GTP:uridine), EC 2.7.1.48
   GTP + uridine -> GDP + H+ + UMP  (cytoplasm)
   Genes: YALI0E31009g
   KEGG R00968
   Note: Reaction included due to orthology and bidirectional BLAST with S. cerevisiae gene, added by getModelFromHomology

38. uridine hydrolase, EC 3.2.2.3
   H2O + uridine -> D-ribose + uracil  (cytoplasm)
   Genes: YALI0F03597g
   Evidence: PMID 23670538
   Note: Reaction included due to orthology and bidirectional BLAST with S. cerevisiae gene, added by getModelFromHomology

39. uracil phosphoribosyltransferase, EC 2.4.2.9
   PRPP + uracil -> diphosphate + UMP  (cytoplasm)
   Genes: YALI0F31273g
   KEGG R00966
   Note: Reaction included due to orthology and bidirectional BLAST with S. cerevisiae gene, added by getModelFromHomology

40. cytidine kinase (GTP), EC 2.7.1.48
   cytidine + GTP -> CMP + GDP + H+  (cytoplasm)
   Genes: YALI0E31009g
   KEGG R00517
   Note: Reaction included due to orthology and bidirectional BLAST with S. cerevisiae gene, added by getModelFromHomology

41. cytosine deaminase, EC 3.5.4.1
   cytosine + H+ + H2O -> ammonium + uracil  (cytoplasm)
   Genes: YALI0F22517g
   Note: Reaction included due to orthology with S. cerevisiae gene, added by getModelFromHomology

42. deoxycytidine deaminase, EC 3.5.4.5
   deoxycytidine + H+ + H2O -> 2'-deoxyuridine + ammonium  (cytoplasm)
   Genes: YALI0D17072g
   Note: Reaction included due to orthology with S. cerevisiae gene, added by getModelFromHomology

43. dihydoorotic acid dehydrogenase, EC 1.3.98.1
   (S)-dihydroorotate + fumarate -> orotate + succinate  (cytoplasm)
   Genes: YALI0D18920g
   Evidence: PMID 1409592
   KEGG R01867
   Note: Identified by MENECO to produce biomass components

44. orotate phosphoribosyltransferase, EC 2.4.2.10
   diphosphate + orotidine 5'-(dihydrogen phosphate) <-> orotate + PRPP  (cytoplasm)
   Genes: YALI0F21527g
   KEGG R01870
   Note: Reaction included due to orthology and bidirectional BLAST with S. cerevisiae gene, added by getModelFromHomology

45. L-allo-threonine dehydrogenase, EC 1.1.1.381
   L-allothreonine + NADP(+) <-> H+ + L-2-amino-3-oxobutanoate + NADPH  (cytoplasm)
   Genes: YALI0C07414g
   Evidence: PMID 12535615
   Note: Reaction included due to orthology and bidirectional BLAST with S. cerevisiae gene, added by getModelFromHomology

46. L-serine dehydrogenase, EC 1.1.1.381
   L-serine + NADP(+) -> H+ + L-alpha-formylglycine + NADPH  (cytoplasm)
   Genes: YALI0C07414g
   Evidence: PMID 12535615
   KEGG R06126
   Note: Reaction included due to orthology and bidirectional BLAST with S. cerevisiae gene, added by getModelFromHomology

47. nucleoside diphosphatase, EC 3.6.1.5
   ADP + H2O -> AMP + H+ + phosphate  (cytoplasm)
   Genes: YALI0C19712g
   Evidence: PMID 10409709
   KEGG R00122
   Note: Reaction included due to orthology and bidirectional BLAST with S. cerevisiae gene, added by getModelFromHomology

48. nucleoside diphosphatase, EC 3.6.1.5
   GDP + H2O -> GMP + H+ + phosphate  (cytoplasm)
   Genes: YALI0C19712g
   Evidence: PMID 10409709
   KEGG R00328
   Note: Reaction included due to orthology and bidirectional BLAST with S. cerevisiae gene, added by getModelFromHomology

49. nucleoside diphosphatase, EC 3.6.1.5
   H2O + UDP -> H+ + phosphate + UMP  (cytoplasm)
   Genes: YALI0C19712g
   Evidence: PMID 10409709
   KEGG R00155
   Note: Reaction included due to orthology and bidirectional BLAST with S. cerevisiae gene, added by getModelFromHomology

50. nucleoside diphosphate kinase, EC 2.7.4.6
   ATP + GDP -> ADP + GTP  (cytoplasm)
   Genes: YALI0F09229g
   KEGG R00330
   Note: Reaction included due to orthology with S. cerevisiae gene, added by getModelFromHomology

51. nucleoside diphosphate kinase, EC 2.7.4.6
   ATP + dIDP <-> ADP + dITP  (cytoplasm)
   Genes: YALI0F09229g
   KEGG R03530
   Note: Reaction included due to orthology with S. cerevisiae gene, added by getModelFromHomology

52. nucleoside triphosphatase, EC 3.6.1.5
   GTP + H2O -> GDP + H+ + phosphate  (cytoplasm)
   Genes: YALI0C19712g
   Evidence: PMID 10409709
   Note: Reaction included due to orthology and bidirectional BLAST with S. cerevisiae gene, added by getModelFromHomology

53. nucleoside-diphosphate kinase (ATP:UDP), EC 2.7.4.6
   ATP + UDP -> ADP + UTP  (cytoplasm)
   Genes: YALI0F09229g
   KEGG R00156
   Note: Reaction included due to orthology with S. cerevisiae gene, added by getModelFromHomology

54. CTP synthase (glutamine), EC 6.3.4.2
   ATP + H2O + L-glutamine + UTP -> ADP + CTP + 2 H+ + L-glutamate + phosphate  (cytoplasm)
   Genes: YALI0B05368g
   KEGG R00573
   Note: Reaction included due to orthology and bidirectional BLAST with S. cerevisiae gene, added by getModelFromHomology

55. nucleoside triphosphatase, EC 3.6.1.5
   CTP + H2O -> CDP + H+ + phosphate  (cytoplasm)
   Genes: YALI0C19712g
   KEGG R00569
   Note: Reaction included due to orthology and bidirectional BLAST with S. cerevisiae gene, added by getModelFromHomology

56. nucleoside diphosphatase, EC 3.6.1.5
   CDP + H2O -> CMP + H+ + phosphate  (cytoplasm)
   Genes: YALI0C19712g
   KEGG R00514
   Note: Reaction included due to orthology and bidirectional BLAST with S. cerevisiae gene, added by getModelFromHomology

57. nucleoside diphosphate kinase, EC 2.7.4.6
   ATP + CDP -> ADP + CTP  (cytoplasm)
   Genes: YALI0F09229g
   KEGG R00570
   Note: Reaction included due to orthology with S. cerevisiae gene, added by getModelFromHomology

58. ribonucleotide reductase, EC 1.17.4.1
   CDP + TRX1 -> dCDP + H2O + TRX1 disulphide  (cytoplasm)
   Genes: YALI0B03630g or YALI0D03333g or YALI0F31735g
   KEGG R02024

59. CTP synthase (NH3), EC 6.3.4.2
   ammonium + ATP + UTP -> ADP + CTP + 2 H+ + phosphate  (cytoplasm)
   Genes: YALI0B05368g
   Note: Reaction included due to orthology and bidirectional BLAST with S. cerevisiae gene, added by getModelFromHomology

60. nucleoside triphosphatase, EC 3.6.1.5
   H2O + UTP -> H+ + phosphate + UDP  (cytoplasm)
   Genes: YALI0C19712g
   Evidence: PMID 10409709
   KEGG R00159
   Note: Reaction included due to orthology and bidirectional BLAST with S. cerevisiae gene, added by getModelFromHomology

61. UTP:cytidine 5'-phosphotransferase, EC 2.7.1.48
   cytidine + UTP <-> CMP + H+ + UDP  (cytoplasm)
   Genes: YALI0E31009g
   Note: Reaction curated by previous model reconstruction (iNL895, iYL619_PCP, etc.)

62. Uridine triphosphate pyrophosphohydrolase, EC 3.6.1.19
   H2O + UTP -> diphosphate + H+ + UMP  (cytoplasm)
   Genes: YALI0B22924g
   Note: Reaction included from KEGG

63. orotidine-5'-phosphate decarboxylase, EC 4.1.1.23
   H+ + orotidine 5'-(dihydrogen phosphate) -> CO2 + UMP  (cytoplasm)
   Genes: YALI0E26741g
   KEGG R00965
   Note: Identified by MENECO to produce biomass components

64. purine-nucleoside phosphorylase, EC 2.4.2.1, 2.4.2.28, 3.2.2.3
   nicotinamide ribose + phosphate -> alpha-D-ribose 1-phosphate + H+ + nicotinamide  (cytoplasm)
   Genes: YALI0F03597g and YALI0B13420g and YALI0F30129g
   Evidence: PMID 17482543
   Note: Reaction included due to orthology and bidirectional BLAST with S. cerevisiae gene, added by getModelFromHomology

65. guanosine phosphorylase, EC 2.4.2.1
   guanosine + phosphate <-> alpha-D-ribose 1-phosphate + guanine  (cytoplasm)
   Genes: YALI0F30129g
   Evidence: PMID 23670538
   Note: Reaction included due to orthology and bidirectional BLAST with S. cerevisiae gene, added by getModelFromHomology

66. inosine phosphorylase, EC 2.4.2.1
   inosine + phosphate <-> alpha-D-ribose 1-phosphate + hypoxanthine  (cytoplasm)
   Genes: YALI0F30129g
   Evidence: PMID 23670538
   Note: Reaction included due to orthology and bidirectional BLAST with S. cerevisiae gene, added by getModelFromHomology

67. guanosine phosphorylase, EC 2.4.2.1
   guanosine + phosphate <-> alpha-D-ribose 1-phosphate + guanine  (mitochondrion)
   Genes: YALI0F30129g
   Evidence: PMID 23670538
   Note: Reaction included due to orthology and bidirectional BLAST with S. cerevisiae gene, added by getModelFromHomology

68. ribonucleotide reductase, EC 1.17.4.1
   ADP + TRX1 -> dADP + H2O + TRX1 disulphide  (cytoplasm)
   Genes: YALI0B03630g or YALI0D03333g or YALI0F31735g
   KEGG R02017

69. ribonucleotide reductase, EC 1.17.4.1
   ADP + TRX1 -> dADP + H2O + TRX1 disulphide  (nucleus)
   Genes: YALI0B03630g or YALI0D03333g or YALI0F31735g
   KEGG R02017

70. ribonucleotide reductase, EC 1.17.4.1
   CDP + TRX1 -> dCDP + H2O + TRX1 disulphide  (nucleus)
   Genes: YALI0B03630g or YALI0D03333g or YALI0F31735g
   KEGG R02024

71. ribonucleotide reductase, EC 1.17.4.1
   GDP + TRX1 -> dGDP + H2O + TRX1 disulphide  (cytoplasm)
   Genes: YALI0B03630g or YALI0D03333g or YALI0F31735g
   KEGG R02019

72. ribonucleotide reductase, EC 1.17.4.1
   GDP + TRX1 -> dGDP + H2O + TRX1 disulphide  (nucleus)
   Genes: YALI0B03630g or YALI0D03333g or YALI0F31735g
   KEGG R02019

73. UMP kinase, EC 2.7.4.14
   ATP + UMP -> ADP + UDP  (nucleus)
   Genes: YALI0F09339g
   KEGG R00158
   Note: Reaction included due to orthology and bidirectional BLAST with S. cerevisiae gene, added by getModelFromHomology

74. uridylate kinase (dUMP), EC 2.7.4.14
   ATP + dUMP -> ADP + dUDP  (nucleus)
   Genes: YALI0F09339g
   KEGG R02098
   Note: Reaction included due to orthology and bidirectional BLAST with S. cerevisiae gene, added by getModelFromHomology

75. ribonucleotide reductase, EC 1.17.4.1
   UDP + TRX1 -> dUDP + H2O + TRX1-disulphide  (cytoplasm)
   Genes: YALI0F31735g or (YALI0B03630g and YALI0F01496g)
   Note: Reaction curated by previous model reconstruction (iNL895, iYL619_PCP, etc.)

76. ribonucleotide reductase, EC 1.17.4.1
   UDP [nucleus] + TRX1 [nucleus] -> dUDP [nucleus] + H2O [cytoplasm] + TRX1-disulphide [nucleus]
   Genes: YALI0F31735g or (YALI0B03630g and YALI0F01496g)
   Note: Reaction curated by previous model reconstruction (iNL895, iYL619_PCP, etc.)

77. ATP:cytidine 5'-phosphotransferase, EC 2.7.1.48
   ATP + cytidine <-> ADP + CMP + H+  (cytoplasm)
   Genes: YALI0E31009g
   Note: Reaction curated by previous model reconstruction (iNL895, iYL619_PCP, etc.)